Listeria_monocytogenes_Finland_1988 (opencobra/cobratoolbox): Vitamin B2 metabolism
Organism: Listeria monocytogenes
9 reactions and 12 genes.

reaction | equation | compartment | EC | gene rule | PMID
3,4-Dihydroxy-2-butanone-4-phosphate synthase | D-ribulose 5-phosphate(2-) => H+ + 3,4-dihydroxy-2-butanone 4-phosphate + Formate | cytosol | 4.1.99.12 | 393127.9.peg.910 | -
ferroxidase | 4 H+ + O2 + 4 Fe2+ => 2 H2O + 4 Fe3+ | cytosol | 1.16.3.1 | 393127.9.peg.954 | -
GTP cyclohydrolase II | 3 H2O + GTP => 2 H+ + Diphosphate + Formate + 2,5-Diamino-6-hydroxy-4-(5-phosphoribosylamino)-pyrimidine | cytosol | - | 393127.9.peg.910 | -
GTP diphosphokinase | ATP + GTP => H+ + AMP + Guanosine 3-diphosphate 5-triphosphate | cytosol | 2.7.6.5 | 393127.9.peg.1532 or (393127.9.peg.977 or 393127.9.peg.807 or 393127.9.peg.822) | -
5-nucleotidase (dTMP) | H2O + NMN => phosphate + N-Ribosylnicotinamide | cytosol | 3.1.3.35, 3.1.3.5, 3.1.3.89 | 393127.9.peg.142 | -
riboflavin kinase | ATP + Riboflavin => H+ + ADP + FMN | cytosol | 2.7.1.26 | (393127.9.peg.733 or 393127.9.peg.1335) and (393127.9.peg.733 or 393127.9.peg.1335) | -
FMN adenylyltransferase | H+ + ATP + FMN => Diphosphate + FAD | cytosol | 2.7.7.2 | (393127.9.peg.733 or 393127.9.peg.1335) and (393127.9.peg.733 or 393127.9.peg.1335) | -
FMN reductase | H+ + NADH + FMN => NAD+ + Reduced FMN | cytosol | 1.5.1.-, 1.5.1.36, 1.5.1.39 | 393127.9.peg.2315 | -
FMN reductase | H+ + NADPH + FMN => NADP+ + Reduced FMN | cytosol | 1.5.1.-, 1.5.1.38, 1.5.1.39 | 393127.9.peg.2315 or (393127.9.peg.948 or 393127.9.peg.2134) | -